blankName (saracardoso/Metabolic_Models): Exchange/demand reactions
Organism: Homo sapiens
1497 reactions.

1. Transport of Myo-Inositol 1-Phosphate, Proton Symport (MAR10389)
   H+ [extracellular] + inositol-1-phosphate [extracellular] ⇌ H+ [cytosol] + inositol-1-phosphate [cytosol]
   Evidence: PMID 8145081

Boundary reactions, extracellular, closed by default: benzo[a]pyrene; naphthalene; aflatoxin B1; trichloroethene; bromobenzene; 7,12-dimethylbenz[a]anthracene; 4-(n-nitrosomethylamino)-1-(3-pyridyl)-1-butanone; 1-nitronaphthalene; 1,1-dichloroethylene; 1,2-dibromoethane; chylomicron; SMCFA-blood-pool; heptylic acid; undecylic acid; NEFA blood pool in; VLDL; HDL; LDL; HDL remnant; NEFA blood pool out; phospholipids extracellular pool; PNP; thiamin-PPP; dihydroneopterin; biocytin; keratan sulfate I, degradation product 1; hyaluronan biosynthesis, precursor 1; PA6; disialyl-T antigen; LPL; ADP-ribose; chitin-component; 1-organyl-2-lyso-sn-glycero-3-phosphocholine; 10-formyl-THF-glu(5); 10-formyl-THF-glu(6); fatty acid pool; (24R)-24,25-dihydroxycalciol; 4-nitrocatechol; 4-hydroxy-tolbutamide; 4-nitrophenyl-sulfate; 5alpha-dihydrotestosterone-sulfate; pentaglutamyl-folate(DHF); pentaglutamyl-folate(THF); hexaglutamyl-folate(DHF); 6beta-hydroxytestosterone; hexaglutamyl-folate(THF); N-acetylglucosamine; acetylcholine; sialyl(1,3)-sialyl(2,6)-galactosylgloboside; sialyl(2,3)-sialyl(2,6)-galactosylgloboside; VI3NeuAc-nLc6Cer; 1-alkyl-2-lysoglycerol-3-phosphocholine; alpha-pinene-oxide; (+)-alpha-pinene; bilirubin-monoglucuronoside; coumarin; deoxyguanosine; digalactosylceramidesulfate; deoxyinosine; deoxyribose; aflatoxin B1-exo-8,9-epoxide; ebastine; hydroxylated-ebastine; estrone-glucuronide; III3Fuc-nLc6Cer; glycolipid; IV3NeuAc,III3Fuc-nLc4Cer; IV3Neu5Ac,III4Fuc-Lc4Cer; fucfuc132galacglcgal14acglcgalgluside heparan sulfate; fucfucfucgalacglc13galacglcgal14acglcgalgluside heparan sulfate; fucfucfucgalacglcgal14acglcgalgluside heparan sulfate; lacto-N-fucopentaosyl-III-ceramide; fucosyl-galactosylgloboside; 6-deoxy-L-galactose; gal-glcnac-gal-globoside; galfucgalacglcgal14acglcgalgluside heparan sulfate; galgalgalthcrm heparan sulfate; GD1beta; GP1c; GQ1b; guanine; 4-hydroxy-17beta-estradiol; umbelliferone; 6-hydroxypaclitaxel; IDP; leukotriene A4; maltotriose; 3-mercaptolactate-cysteine-disulfide; nifedipine; hydroxy-nifedipine; hydroxide; (1R,2S)-naphthalene 1,2-oxide; perillyl alcohol; (S)-3-sulfolactate; sphingosylphosphorylcholine; starch structure 1; starch structure 2; D-tagatose; paclitaxel; thymine; tolbutamide; trehalose; 3,5,3-triiodothyronine-4-sulfate; testosterone sulfate; tyramine-O-sulfate; 14-hydroxytetradecanoic acid; 16-hydroxyhexadecanoic acid; 19-hydroxytestosterone; maltodecaose; phenylacetylglycine; itaconate; ADP-glucose; ADP-mannose; D-ribulose; hyodeoxycholate; glycodeoxycholate; 4-nitrophenyl-phosphate; 5-L-gamma-glutamyl; G00086; N-acetyl-D-mannosamine; spermine dialdehyde; G00079; G00082; dgpi_prot heparan sulfate; dem2emgacpail_prot heparan sulfate; glcnac-alpha-1,4-core 2; eumelanin; core 5; core 7; core 8; mem2emgacpail_prot heparan sulfate; 4-hydroxyretinoic acid; dolichol; albumin; Fatty Acid 9-Cis-Retinol; ceramide-1P pool; (4Z,7Z,10Z,13Z,16Z)-DPA; Ley Glycolipid; Leb Glycolipid; glycogenin G4G7; Glycogen, Structure 4 (Glycogenin-1,6-{2[1,4-Glc], [1,4-Glc]}); Glycogen, Structure 5 (Glycogenin-2[1,4-Glc]); (6Z,9Z)-octadecadienoic acid; 6-[(1S,2R)-1,2-dihydroxy-3-triphosphooxypropyl]-7,8-dihydropterin; glycerone; dTMP; dTTP; isomaltose; 3-keto-beta-D-galactose; lactose-6-phosphate.

Boundary reactions, extracellular, closed by default: gamma-glutamyl-beta-cyanoalanine; gamma-glutamyl-3-aminopropiononitrile; prostaglandin H2; prostaglandin I2; dTDP; L-3-cyanoalanine; antichymotrypsin; antitrypsin; fibrinogen; haptoglobin; plasminogen; prothrombin; prostaglandin B1; prostaglandin C1; prostaglandin C2; prostaglandin G2; malonyl-CoA; eicosanoyl-CoA; CoA; 3-oxodocosanoyl-CoA; spermine monoaldehyde; spermidine monoaldehyde 2; spermidine dialdehyde; spermidine monoaldehyde 1; maltopentaose; beta-casomorphin; beta-casomorphin (1-6); neocasomorphin; neocasomorphin (1-5); apelin-13; apelin-(1-12); maltoheptaose; maltononaose; 2,3-cyclic-UMP; 3-UMP; kinetensin; kinetensin 1-7; kinetensin 1-8; neuromedin N; neuromedin N(1-4); kinetensin 1-3; kinetensin 4-8; N-acetyl-seryl-aspartyl-lysyl-proline; N-acetyl-seryl-aspartate; lysyl-proline; hypochlorite; UDP-galactose; D-galactosyl-N-acylsphingosine; alpha-CEHC-glucuronide; 3-carboxy-alpha-chromanol; Docosanedioicacid; Tetradecadienoyl Carnitine; D-alanyl-D-alanine; Beta-Glucans; Beta Glucan-Glycocholate Complex; Beta Glucan-Taurocholic Acid Complex; Beta Glucan-Taurodeoxycholic Acid Complex; Glycyl-Glycine; Gums; Guar Gum-Deoxyxholic Acid Complex; Guar Gum-Glycocholate Complex; Guar Gum-Taurocholic Acid Complex; Leucyl-Glycine; Pectin; Pectin-Deoxycholic Acid Complex; Pectin-Glycocholate Complex; Pectin-Taurocholic Acid Complex; Psyllium; Psillium-Glycocholic Acid Complex; Psyllium-Taurocholic Acid Complex; Psyllium-Taurodeoxycholic Acid Complex; S-Sulfo-L-Cysteine; cysteamine; dephospho-CoA; hypotaurine; phosphopantetheine; pantetheine; AICAR; 3-ureidopropionate; xanthosine-5-phosphate; nicotinate ribonucleotide; orotidine-5-phosphate; (6Z,9Z)-octadecadienoylcarnitine; palmitoleoyl-carnitine; 3-Methyl-Thio-Propionate; 21-hydroxypregnenolone; 2-oxoadipate; 3-ureidoisobutyrate; Acetyl-L-Lysine; Acetyl-Threonine; 2-Hydroxyadipic Acid; 19-Hydroxyandrost-4-Ene-3,17-Dione; biliverdin; N-acetylmethionine; lipoxin B4; N-acetyl-L-alanine; N-acetyl-L-asparagine; 5,12,20-TriHETE; (9E)-octadecenoylcarnitine; N-formimino-L-glutamate; homocarnosine; 20-COOH-LTB4; 20-OH-LTB4; N-acetyl-L-aspartate; N-(omega)-hydroxyarginine; saccharopine; Cia-5,8, Tetradecadienoic Acid; threonate; 1-Vaccenoyl-Cholesterol, Cholesterol-Ester (18:1, Delta 11); 1-Linoleoyl-Cholesterol, Cholesterol-Ester (18:2, Delta 9, 12); 1-Gamma-Linolenoyl-Cholesterol, Cholesterol-Ester (18:3, Delta 6, 9, 12); Cholesteryl Arachidonate, Cholesterol-Ester (20:4, Delta 5,8,11,14); 1-Timnodnoyl-Cholesterol, Cholesterol-Ester (20:5, Delta 5,8,11,14,17); Cholesteryl Docosahexanoate, Cholesterol-Ester (22:6, Delta 4,7,10,13,16,19); Acetyl Isoleucine (Chemspider Id: 9964364); N-Acetylleucine; Acetylhomoserine; Phenylacetylglycine_phacgly; N-acetyl-L-glutamate; Glycerol 2-Phosphate; L-cysteate; OAA; Phenyllactate; (9E)-tetradecenoic acid; Alanyl-Arginyl-Cysteine; Alanyl-Arginyl-Glycine; Alanyl-Asparaginyl-Leucine; Alanyl-Glycyl-Lysine; Alanyl-Histidyl-Alanine; Alanyl-Lysine-Threonine; Arginyl-Alanyl-Alanine; Arginyl-Alanine-Phenylalanine; Arginyl-Alanyl-Threonine; Arginyl-Arginine; Arginyl-Arginyl-Lysine; Arginyl-Arginyl-Metheonine; Arginyl-Cystinyl-Glycine; Arginyl-Cystinyl-Serine; Arginyl-Glutamyl-Glutamate; Arginyl-Glutamyl-Proline; Arginyl-Glycyl-Glycine; Arginyl-Histidyl-Threonine; Arginyl-Leucyl-Phenylalanine; Arginyl-Lysyl-Aspartate; Arginyl-Phenylalanine-Arginine; Arginyl-Prolyl-Methionine; Arginyl-Prolyl-Threonine; Arginyl-Seryl-Serine; Argtyrval; Arginyl-Valyl-Cysteine.

Boundary reactions, extracellular, closed by default: Arginyl-Valyl-Tryptophan; Asparaginyl-Asparaginyl-Arginine; Asparaginyl-Cysteinyl-Cysteine; Asparaginyl-Methionyl-Proline; Asparaginyl-Phenylalanyl-Aspartate; Asparaginyl-Phenylalanyl-Cysteine; Asparaginyl-Tyrosyl-Glycine; Asparaginyl-Tyrosyl-Phenylalanine; Asparaginyl-Tyrosyl-Threonine; Asparaginyl-Alanyl-Arginine; Aspartyl-Asparaginyl-Glutamate; Aspartyl-Glutamate; Aspartyl-Glutamyl-Proline; Aspartyl-Glutamyl-Tryptophan; Aspartyl-Histidyl-Cysteine; Aspartyl-Histidyl-Proline; Aspartyl-Lysyl-Glutamate; Aspartyl-Lysyl-Histidine; Aspartyl-Methionyl-Aspartate; Aspartyl-Prolyl-Lysine; Aspartyl-Valyl-Asparagine; Cystyl-Asparaginyl-Methionine; Cystyl-Aspartyl-Phenylalanine; Cystyl-Cysteine; Cystyl-Glutaminyl-Methionine; Cystyl-Glutamyl-Histidine; Cystyl-Glutamyl-Tryptophan; Cystyl-Leucyl-Threonine; Cystyl-Seryl-Methionine; Cystyl-Tyrosyl-Asparagine; Glutaminyl-Asparaginyl-Glutamine; Glutaminyl-Histidyl-Histidine; Glutaminyl-Histidyl-Lysine; Glutaminyl-Lysyl-Lysine; Glutaminyl-Lysyl-Tryptophan; Glutaminyl-Prolyl-Glutamate; Glutaminyl-Tryptophanyl-Glutamate; Glutaminyl-Tyrosyl-Leucine; Glutaminyl-Arginyl-Leucine; Glutaminyl-Asparaginyl-Leucine; Glutamyl-Glutamate; Glutamyl-Isoleucyl-Lysine; Glutamyl-Leucine; Glutamyl-Methionine; Glutamyl-Methioninyl-Histidine; Glutamyl-Threonine; Glutamyl-Threonyl-Lysine; Glutamyl-Tryptophanyl-Alanine; Glycyl-Histidyl-Asparagine; Glycyl-Histidyl-Lysine; Glycyl-Lysyl-Cysteine; Glycyl-Lysyl-Phenylalanine; Glycyl-Tyrosyl-Lysine; Glycyl-Valyl-Histidine; Histidyl-Arginyl-Cysteine; Histidyl-Arginyl-Serine; Histidyl-Aspartate; Histidyl-Cystyl-Cysteine; Histidyl-Glutaminyl-Alanine; Histidyl-Glutamate; Histidyl-Glutamyl-Glutamine; Histidyl-Lysyl-Lysine; Histidyl-Histidyl-Lysine; Histidyl-Lysyl-Alanine; Histidyl-Lysyl-Glutamate; Histidyl-Lysyl-Isoleucine; Histidyl-Lysyl-Threonine; Histidyl-Lysyl-Valine; Histidyl-Methionine; Histidyl-Methionyl-Glutamine; Histidyl-Phenylalanyl-Arginine; Histidyl-Prolyl-Lysine; Histidyl-Tryptophanyl-Histidine; Isoleucyl-Arginyl-Isoleucine; Isoleucyl-Asparaginyl-Histidine; Isolecyl-Aspartate; Isolecyl-Glutaminyl-Glutamate; Isolecyl-Glycyl-Arginine; Isolecyl-Prolyl-Lysine; Isolecyl-Seryl-Arginine; Isolecyl-Tryptophanyl-Tyrosine; Leucyl-Alanyl-Arginine; Leucyl-Asparaginyl-Aspartate; Leucyl-Aspartyl-Lysine; Leucyl-Leucyl-Tryptophan; Leucyl-Proline; Leucyl-Prolyl-Arginine; Leucyl-Seryl-Tryptophan; Leucyl-Tryptophan; Leucyl-Tryptophanyl-Arginine; Leucyl-Tyrosyl-Tyrosine; Leucyl-Valine; Lysyl-Arginyl-Leucine; Lysyl-Cysteinyl-Histidine; Lysyl-Glutaminyl-Phenylalanine; Lysyl-Glutamyl-Glutamate; Lysyl-Lysyl-Lysine; Lysyl-Phenylalanyl-Isoleucine; Lysyl-Tryptophanyl-Arginine; Lysyl-Tyrosyl-Isoleucine; Lysyl-Valyl-Phenylalanine; Lysyl-Valyl-Tryptophan; Methionyl-Arginyl-Leucine; Methionyl-Asparaginyl-Tyrosine; Methionyl-Glutaminyl-Tyrosine; Methionyl-Glycyl-Arginine; Methionyl-Histidyl-Lysine; Methionyl-Methionyl-Isoleucine; Methionyl-Phenylalanyl-Arginine; Methionyl-Tryptophanyl-Phenylalanine; Phenylalanyl-Asparaginyl-Methionine; Phenylalanyl-Aspartate; Phenylalanyl-Glutaminyl-Phenylalanine; Phenylalanyl-Leucine; Phenylalanyl-Leucyl-Aspartate; Phenylalanyl-Leucyl-Histidine; Phenylalanyl-Lysyl-Alanine; Phenylalanyl-Lysyl-Proline; Phenylalanyl-Phenylalanine; Phenylalanyl-Phenylalaninyl-Asparagine; Phenylalanyl-Phenylalaninyl-Threonine; Phenylalanyl-Prolyl-Arginine; Phenylalanyl-Seryl-Tryptophan; Phenylalanyl-Threonyl-Lysine; Phenylalanyl-Tryptophanyl-Leucine; Phenylalanyl-Tyrosine; Phenylalanyl-Tyrosinyl-Glutamine; Phenylalanyl-Tyrosinyl-Lysine; Prolyl-Arginyl-Aspartate; Prolyl-Arginyl-Cysteine; Prolyl-Asparaginyl-Cysteine; Prolyl-Cysteine; Prolyl-Glutaminyl-Proline; Prolyl-Glutamatsyl-Lysine; Prolyl-Histidine; Prolyl-Leucyl-Arginine; Prolyl-Lysyl-Proline; Prolyl-Phenylalanine; Prolyl-Prolyl-Arginine; Prolyl-Prolyl-Proline; Prolyl-Tryptophanyl-Lysine; Prolyl-Tryptophanyl-Threonine; Prolyl-Valyl-Glutamine; Seryl-Arginyl-Alanine; Seryl-Arginyl-Tryptophan; Seryl-Cysteinyl-Arginine; Seryl-Glycyl-Glutamate; Seryl-Lysyl-Histidine; Seryl-Phenylalanyl-Lysine; Seryl-Tryptophanyl-Histidine.

Boundary reactions, extracellular, closed by default: Threonyl-Arginyl-Tyrosine; Threonyl-Asparaginyl-Tyrosine; Threonyl-Glutaminyl-Glutamate; Threonyl-Glutaminyl-Tyrosine; Threonyl-Histidinyl-Histidine; Threonyl-Isoleucyl-Arginine; Threonyl-Methionyl-Arginine; Threonyl-Phenylalanyl-Arginine; Threonyl-Seryl-Arginine; Threonyl-Threonyl-Arginine; Threonyl-Tyrosyl-Methionine; Tryptophanyl-Alanyl-Proline; Tryptophanyl-Arginyl-Alanine; Tryptophanyl-Aspartyl-Aspartate; Tryptophanyl-Glutaminyl-Glutamine; Tryptophanyl-Glutamyl-Glycine; Tryptophanyl-Glutamyl-Leucine; Tryptophanyl-Glutamyl-Proline; Tryptophanyl-Glutamyl-Tyrosine; Tryptophanyl-Glycyl-Leucine; Tryptophanyl-Glycyl-Phenylalanine; Tryptophanyl-Glycyl-Valine; Tryptophanyl-Histidyl-Methionine; Tryptophanyl-Isoleucyl-Lysine; Tryptophanyl-Isoleucyl-Tryptophan; Tryptophanyl-Leucyl-Valine; Tryptophanyl-Lysine; Tryptophanyl-Methionyl-Arginine; Tryptophanyl-Methionyl-Valine; Tryptophanyl-Phenylalanine; Tryptophanyl-Prolyl-Glycine; Tryptophanyl-Prolyl-Leucine; Tryptophanyl-Prolyl-Valine; Tryptophanyl-Seryl-Tyrosine; Tryptophanyl-Threonyl-Glutamate; Tryptophanyl-Threonyl-Isoleucine; Tryptophanyl-Threonyl-Tyrosine; Tryptophanyl-Tyrosyl-Glutamine; Tryptophanyl-Tyrosyl-Tyrosine; Tryptophanyl-Valyl-Aspartate; Tyrosyl-Alanine; Tyrosyl-Alaninyl-Phenylalanine; Tyrosyl-Arginyl-Glutamate; Tyrosyl-Arginyl-Serine; Tyrosyl-Aspartyl-Arginine; Tyrosyl-Cysteinyl-Glycine; Tyrosyl-Cysteinyl-Threonine; Tyrosyl-Glutamate; Tyrosyl-Leucyl-Arginine; Tyrosyl-Phenylalanyl-Tyrosine; Tyrosyl-Threonine; Tyrosyl-Tryptophanyl-Phenylalanine; Tyrosyl-Tyrosine; Tyrosyl-Valyl-Methionine; Valyl-Arginyl-Glycine; Valyl-Histidyl-Asparagine; Valyl-Leucyl-Phenylalanine; Valyl-Lysyl-Tyrosine; Valyl-Phenylalanyl-Arginine; Valyl-Prolyl-Tryptophan; Valyl-Seryl-Arginine; Valyl-Tryptophanyl-Phenylalanine; Valyl-Tryptophanyl-Valine; Valyl-Valine; Tryptophanyl-Glycyl-Aspartate; Hexanoate (N-C6:0); core 4; glcnac-alpha-1,4-core 1; de-Fuc form of PA6 (wo peptide linkage); N-acetylgalactosamine; cis-aconitate; O-methylhippurate; glycogenin G4G4; 5beta-cholestane-3alpha,7alpha,26-triol; 7alpha,12alpha-dihydroxycholest-4-en-3-one; Glycylleucine; Glycyl-Phenylalanine; D-glucarate; maltohexaose; 2-methylbutyrylglycine; 3-methylcrotonoylglycine; N-Acetyl-Tyrosine; Vanil-Lactate; N-Acetylvanilalanine; 2-Hydroxy-3-Methyl-Valerate; 2-Methyl-3-Hydroxy-Butyrate; 2-Methyl-3-Hydroxy-Valerate; 3-Methyl-Glutaconate; 3-Methyl-Glutarate; Propionyl-Glycine; Mevalonate-Lactone; Tiglyl Glycine; Glutaconate; 3-Hydroxyisovaleric Acid; 3-Hydroxy-Adipate; 3-Hydroxy-Sebacic Acid; 3-Hydoxy-Suberic Acid; 5-Hydroxyhexanoic Acid; 7-Hydroxy-Octanoate; Ethylmalonic Acid; Hexanoyl-Glycine; Methyl-Succinate; Suberyl-Glycine; Trans,Cis,Cis-2,11,14-Eicosatrienoic Acid; isobutyrylglycine; succinate semialdehyde; cholesterol-ester-palm; 15-deoxy-prostaglandin J2; tryptamine; N-methylsalsolinol; S-adenosylmethioninamine; apoB100; apoC1; apoC2; apoC3; apoE; 4-S-Glutathionyl-5,6-Dihydroxyindoline; 5-S-Cysteinyldopamine; 6,7-dihydroxy-1,2,3,4-tetrahydroisoquinoline; 1,2-dehydrosalsolinol; GD3; GD2; GD1a; 5-S-Cysteinylglycine Dopa; 5-S-cysteinyldopa; Ganglioside Gm1; GM1b; GD1b; GT1b; 3-Dehydrochenodeoxychollyc acid; 7oxo-3alpha-hydroxy-5beta-cholan-24-oic acid; 3-Dehydrocholic acid; 3oxo-7alpha,12alpha-Dihydroxy-5beta-cholan-24-oic acid; 3-dehydro-Deoxycholate; 3-dehydro-Lithocholate; Cholic acid-24glucuronide, CA-24G; Cholic acid 3-sulfate; Chenodeoxycholic acid-24glucuronide, CDCA-24G; Chenodeoxycholic acid-3glucuronide, CDCA-3G; Deoxycholic acid-24glucuronide, CDA-24G; Deoxycholic acid-3glucuronide, CDA-3G; Deoxycholic acid 3-sulfate; Glycocholic acid 3-sulfate; Glycochenodeoxycholic acid 3-sulfate; Glycodeoxycholic acid 3-sulfate; Glycoursodeoxycholic acid 3-sulfate; Hyocholic acid-24glucuronide, HCA-24G; Hyocholic acid-6glucuronide, HCA-6G; Hyodeoxycholic acid-24glucuronide, HDCA-24G; Hyodeoxycholic acid-6glucuronide, HDCA-6G; Hyocholic acid; gamma-Muricholate; Lithocholic acid-24glucuronide, CDCA-24G.

Boundary reactions, extracellular, closed by default: Lithocholic acid-3glucuronide, CDCA-3G; Lithocholic acid 3-sulfate; Taurocholic acid 3-sulfate; Taurochenodeoxycholic acid 3-sulfate; Taurodeoxycholic acid 3-sulfate; Taurohyocholic acid; N-(3alpha,6alpha,7alpha-Trihydroxy-5beta-cholan-24-oyl)taurine; Tauroursodeoxycholic acid 3-sulfate; 13,31-O-Didesmethyl-tacrolimus; 13-O-desmethyl tacrolimus, 13-DMT or M-I; 13,15-O-didesmethyl tacrolimus; 15,31-O-Didesmethyl-tacrolimus; 15-DMT or M-III, 15-O-desmethyl tacrolimus; 1-hydroxy S-ibuprofen; 1-hydroxy S-ibuprofen-glucuronide; 1'-OH-midazolam-glucuronide; 1'-OH-midazolam; 2-hydroxy-atorvastatin-acyl-glucuronide; 2-hydroxy-atorvastatin-lactone / ortho-hydroxy-atorvastatin lactone; 2-hydroxy-R-ibuprofen; 2-hydroxy-S-ibuprofen; 2-hydroxy S-ibuprofen-glucuronide; 31-DMT or M-II, 31-O-desmethyl tacrolimus; 3'-alpha,5'beta-dihydroxy-pravastatin / 3'-alpha5'beta6'beta-trihydroxy pravastatin; 3',5'-dihydrodiol-simvastatin-lactone form; 3-hydroxy R-ibuprofen; 3-hydroxy S-ibuprofen; 3-hydroxy S-ibuprofen-glucuronide; 3'-hydroxy-simvastatin-acid form; 3-alpha-iso-pravastatin; 3-hydroxy-acetaminophen; 4-beta-OH-gliclazide; 4-OH-midazolam-glucuronide; 4-OH-midazolam; 3-keto-5,6,-dihydroxy-pravastatin; 5,6-epoxy-3-alpha-iso-pravastatin; 5-hydroxy-fluvastatin; 5-hydroxy-fluvastatin-glucuronide; 6-alpha-OH-gliclazide; 6-beta-OH-gliclazide; 6-beta-OH-gliclazide-glucuronide; 6'-beta-carboxy-simvastatin-acid form; 6-epipravastatin; 6'-beta-hydroxy-methyl-simvastatin-acid form; 6'-beta-hydroxy simvastatin acid; 6-hydroxy-fluvastatin; 6-hydroxy-fluvastatin-glucuronide; 7-alpha-OH-gliclazide; 7-beta-OH-gliclazide; 7-beta-OH-gliclazide-glucuronide; 7-hydroxy-3-alpha-iso-pravastatin; Acetaminophen glucuronide; acetaminophen-glutathione-conjugate; AM1A4N (cyclosporine); AM1Ac (cyclosporine); AM1A (cyclosporine); AM1AL (cyclosporine); AM1c4N9 (cyclosporine); AM1c9 (cyclosporine); AM1c (cyclosporine); AM1c-glucuronide (cyclosporine); AM1 (cyclosporine); AM4N (cyclosporine); AM9 (cyclosporine); R-carboxy ibuprofen; S-carboxy ibuprofen; S-carboxy ibuprofen glucuronide; carboxy-gliclazide; cerivastatin; cerivastatin-M1; cerivastatin-M23; cerivastatin-M24; cyclosporine-sulphate; cysteine-conjugate-acetaminophen; deoxy-fluvastatin-dinor; N-desisopropyl-fluvastatin; dehydro-gliclazide; desacyl dehydro-pravastatin; 31-O-Desmethyl,19-Hydroxy,37, 39-Epoxy-tacrolimus; fluvastatin; des-isopropyl-dihydro-fluvastatin-tetranor; des-isopropyl-dihydro-fluvastatin-tetranor-glucuronide; glucuronide-conjugate of 3-methoxy-acetaminophen; Gliclazide; glucuronide-thiomethyl-acetaminophen conjugate; ibuprofen-S; ibuprofen acyl glucuronide; Losartan-E3174/ losartan-M6; Losartan; Losartan-N1-glucuronide; Losartan-M1; Losartan-M2; Losartan-M4 (glucuronide derivative); Losartan-M5; Losartan-N2-glucuronide / Losartan-M7; Midazolam-glucuronide; acetaminophen-mercapturate-conjugate/N-acetyl-cysteine-acetaminophen; Methyl-hydroxy-gliclazide; Nitropyridine metabolite of nifedipine; hydroxy metabolite of nifedipine; oxypurinol-1-riboside; oxypurinol-7-riboside; des-isoproylpropionic-acid-fluvastatin; pitavastatin-lactone; pravastatin; pravastatin glucuronide; sulphate-conjugate-3-methoxy-acetaminophen; simvastatin lactone form; simvastatin dihydroxy acid form; sulphate-conjugate of thiomethyl-acetaminophen; threo-isomer of fluvastain; trans-lactone-fluvastatin; Torasemide; Torasemide-M1; Torasemide-M3; Torasemide-M5; triol metabolite of pravastatin; thiomethyl-sulphoxide-acetaminophen-glucuronide; thiomethyl-sulphoxide-acetaminophen-sulphate; 1-alpha,25-dihydroxyvitamin D2; 1,2-diacylglycerol-chylomicron pool; fatty acid-chylomicron pool; 1-acylglycerol-chylomicron pool; 1,2-diacylglycerol-VLDL pool; fatty acid-VLDL pool; 1-acylglycerol-VLDL pool; fatty acid-uptake pool; (13Z)-octadecenoic acid; (7Z)-octadecenoic acid; (7Z)-tetradecenoic acid; 7-palmitoleic acid; 8,11-eicosadienoic acid; 9-heptadecylenic acid; bile-PC pool; carbonate; 20-hydroxy-arachidonate; steroids; xenobiotics; 1,2-diacylglycerol-LD-PC pool; N-formyl-L-glutamate; dehydrocholic acid; omega-muricholic acid; taurohyocholic acid; glycohyocholic acid; glycohyodeoxycholic acid; glycodehydrocholic acid; hyocholic acid; tauro-omega-muricholic acid; taurodehydrocholic acid; tauro-hyodeoxycholic acid.

Boundary reactions, extracellular, both ways: TAG-extraction; propanoate; butyrate; valeric acid; hexanoic acid; octanoic acid; nonanoic acid; decanoic acid; glucose; linoleate; linolenate; phytanic acid; histidine; isoleucine; leucine; lysine; methionine; phenylalanine; threonine; tryptophan; valine; H2O; O2; chylomicron remnant; VLDL remnant; LDL remnant; CO2; alanine; asparagine; glutamine; tyrosine; cysteine; arginine; glycine; proline; serine; aspartate; glutamate; Pi; NH3; sulfate; urate; Fe2+; HCO3-; H+; choline; ethanolamine; glycerol; acetate; ornithine; sulfite; methylimidazoleacetic acid; 4-aminobutyrate; dopamine; noradrenaline; 5-hydroxy-L-tryptophan; adrenaline; Fe3+; D-aspartate; D-alanine; ethanol; 5-formyl-THF; lactose; H2S; 1-methylnicotinamide; thiamin-P; heme; biotin; heparan sulfate proteoglycan; keratan sulfate I; keratan sulfate II (core 2-linked); keratan sulfate II (core 4-linked); chondroitin sulfate A (GalNAc4S-GlcA) proteoglycan; chondroitin sulfate B - dermatan sulfate (IdoA2S-GalNAc4S) proteoglycan; chondroitin sulfate C (GalNAc6S-GlcA) proteoglycan; chondroitin sulfate D (GlcNAc6S-GlcA2S) proteoglycan; chondroitin sulfate E (GalNAc4,6diS-GlcA) proteoglycan; hyaluronate; de-Fuc form of PA6; n2m2nmasn; sialyl-Tn antigen; estradiol-17beta 3-glucuronide; sarcosine; acetoacetate; pyruvate; (R)-3-hydroxybutanoate; L-lactate; D-lactate; mannose; xylitol; fructose; galactose; nicotinate; riboflavin; pyridoxine; pantothenate; folate; retinol; iodide; nitrite; chloride; alpha-tocopherol; alpha-tocotrienol; gamma-tocopherol; gamma-tocotrienol; ITP; dITP; ascorbate; thiamin; hydrogen-cyanide; homoserine; leukotriene F4; oxalate; lipoic acid; glucosamine; selenate; 2-acetyl-1-alkyl-sn-glycero-3-phosphocholine; citrulline; D-xylose; glycophosphatidylinositol-(GPI)-anchored-protein-precursor; 10-formyl-THF; 10-formyl-THF-glu(7); 13-cis-retinoyl-glucuronide; 24R,25-dihyoxyvitamin D2; 25-hydroxyvitamin D2; calcidiol; 2-hydroxybutyrate; 2-methylcitrate; 3,4-dihydroxyphenylethyleneglycol; L-dopa; cGMP; L-3-amino-isobutanoate; D-3-amino-isobutanoate; 4-hydroxy-debrisoquine; 4-hydroxyphenylacetate; isocaproic-aldehyde; 4-pyridoxate; 5-alpha-dihydrotestosterone; 5alpha-dihydrotestosterone-glucuronide; 5-hydroxy-omeprazole; 5-methyl-THF; heptaglutamyl-folate(DHF); heptaglutamyl-folate(THF); L-arabitol; acetaldehyde; acetone; type III A glycolipid; type IIIAb; 3,8-LD1; disialylgalactosylgloboside.

Boundary reactions, extracellular, both ways: adenine; adenosine; ADP; ADP-ribose-2-phosphate; etiocholan-3alpha-ol-17-one 3-glucuronide; AKG; beta-alanine; aldosterone; AMP; androsterone; androsterone-glucuronide; antipyrine; 20alpha-hydroxy-4-pregnen-3-one; aquacob(III)alamin; L-arabinose; bilirubin-bisglucuronoside; bilirubin; cAMP; beta-carotene; (-)-trans-carveol; cys-gly; cholate; glycocholate; taurocholate; glycochenodeoxycholate; taurochenodeoxycholate; cholesterol; citrate; CMP; CO; creatine; cytosine; L-carnitine; cortisol; corticosterone; cytidine; deoxycytidine; deoxyadenosine; debrisoquin; dehydroascorbic acid; dehydroepiandrosterone sulfate; dihydrofolate; edaravone; 2,6-dimethylheptanoyl-carnitine; dopamine-3-O-sulfate; deoxyuridine; estradiol-17beta; 16-glucuronide-estriol; estrone 3-sulfate; formate; fucacgalfucgalacglcgalgluside heparan sulfate; fucgalfucgalacglcgalgluside heparan sulfate; galfuc12gal14acglcgalgluside heparan sulfate; galgalfucfucgalacglcgalacglcgal14acglcgalgluside heparan sulfate; globoside; (5-L-glutamyl)-L-amino acid; GD1c; GDP; betaine; glycerate; GMP; GP1calpha; GQ1balpha; guanosine; GT1a; GSSG; GSH; GTP; H2O2; hypoxanthine; IMP; inositol; inosine; cystine; leukotriene B4; leukotriene C4; LTD4; leukotriene E4; limonene; maltose; methanol; L-metanephrine; methylglyoxal; NAD+; NADP+; nicotinamide; NO; norepinephrine sulfate; O2-; 9-O-acetylated-GD3; 9-O-acetylated-GT3; omeprazole; [protein]-L-lysine; phenylacetylglutamine; progesterone; prostaglandin D2; prostaglandin E1; prostaglandin E2; prostaglandin F2alpha; pyridoxamine; pyridoxal; ribitol; retinoate; retinoyl-glucuronide; ribose; sphinganine-1-phosphate; sphingosine-1-phosphate; serotonin; succinate; sucrose; taurine; thiocyanate; THF; thymidine; thyroxine; triiodothyronine; testosterone; testosterone glucuronide; thiosulfate; thromboxane A2; UDP; UMP; uracil; urea; uridine; UTP; vitamin D2; vitamin D3; 12-hydroxydodecanoic acid; galactosylglycerol; XTP; estriol; etiocholanolone; D-ornithine; D-arginine; creatinine; glucose-1,6-bisphosphate; L-iduronic acid; agmatine; D-glucitol; G00022; G00032; orotate; pyridoxal-phosphate; xanthurenate; homovanillate; G00040; G00083; V3(NeuAc)2-Gb5Cer; n5m2masn.

Boundary reactions, extracellular, both ways: coproporphyrin I; coproporphyrin III; gpi_sig; 3-deoxy-D-glycero-D-galacto-2-nonulosonic acid; m3gacpail_prot heparan sulfate; spermine; glycogen; adrenic acid; eicosanoate; arachidonate; ATP; DPA; DHA; 1,2-diacylglycerol-LD-TAG pool; dihomo-gamma-linolenate; omega-3-arachidonic acid; elaidate; (S)-Glycerate; palmitate; palmitolate; cerotic acid; histamine; margaric acid; lignocerate; gamma-linolenate; 2-lysolecithin pool; 1-acylglycerol-3P pool; nervonic acid; stearate; oleate; PC-LD pool; PE-LD pool; PG-CL pool; Phytanate; PS-LD pool; pentadecylic acid; retinyl-ester; stearidonic acid; TAG-VLDL pool; (6Z,9Z,12Z,15Z,18Z,21Z)-THA; (9Z,12Z,15Z,18Z,21Z)-TPA; (6Z,9Z,12Z,15Z,18Z)-TPA; (9Z,12Z,15Z,18Z)-TTA; EPA; myristic acid; cis-vaccenic acid; cholesterol-ester pool; cholest-5-ene-3beta,7alpha,24(S)-triol; cholest-5-ene-3beta,7alpha,25-triol; cholest-5-ene-3beta,7alpha,27-triol; 4-aminobutanal; CTP; dGMP; dGTP; DHAP; FAD; formaldehyde; glucose-1-phosphate; 3-ketolactose; uroporphyrinogen I; coproporphyrinogen I; GM2; GM1; PRPP; UDP-glucose; CDP; apoA1; MAM00186s; chitobiose; Chenodeoxycholate; taurolithocholate; glycolithocholate; tauroursodeoxycholate; glycoursodeoxycholate; sulfochenodeoxycholate; lithocholate; ursodeoxycholate; sulfoglycolithocholate; sulfotaurolithocholate; reverse triiodthyronine; prostaglandin A1; prostaglandin A2; prostaglandin B2; prostaglandin E3; prostaglandin F1alpha; hypothiocyanite; Cyanosulfurous Acid Anion; Cyanate; nitryl-chloride; gamma-CEHC-glucuronide; gamma-carboxyethyl-hydroxychroman; ceramide pool; alloxan; hepoxilin A3; 3-Hydroxy Butyryl Carnitine; 3-Hydroxydodecanoylcarnitine; 3-Hydroxydecanoylcarnitine; 3-Hydroxyhexadecenoylcarnitine; 3-Hydroxyhexadecanoylcarnitine; 3-Hydroxy-Isovaleryl Carnitine; 3-Hydroxyoctadecadienoylcarnitine; 3-Hydroxyoctadecanoyl Carnitine; 3-Hydroxy-Tetradecanoyl Carnitine; 3-Hydroxy Tetradecenoyl-7-Carnitine; 3-Hydroxy Trans7,10-Hexadecadienoyl Carnitine; 3-Hydroxy Trans5,8Tetradecadienoyl Carnitine; Decanoyl Carnitine; Sebacoyl Carnitine; Dodecanedioyl Carnitine; Hexadecanedioic Acid Mono-L-Carnitine Ester; Malonyl Carnitine; O-butanoylcarnitine; Succinyl Carnitine; Tiglyl Carnitine; Glutaryl Carnitine; Hexanoyl Carnitine; Adipoyl Carnitine; L-octanoylcarnitine; Suberyl Carnitine; Lauroyl Carnitine; cis-erucic acid; behenic acid; Isovaleryl Carnitine; trans-4-hydroxy-L-proline; carnosine; 3alpha,12alpha-dihydroxy-5beta-cholanate; Glycylsarcosine; Leucylleucine; taurodeoxycholate; FMN; ubiquinone; ubiquinol; 4-hydroxyphenylpyruvate; 3-methyl-2-oxobutyrate; 2-oxo-3-methylvalerate; 4-methyl-2-oxopentanoate; 5-methylthioadenosine; 5-oxoproline; SAH; anthranilate; N-carbamoyl-L-aspartate; 2-phospho-D-glycerate; 5-hydroxyindoleacetate; phosphocholine; L-cystathionine; dCMP; dimethylglycine; ethanolamine-phosphate; sn-glycerol-3-PC; glyceraldehyde.

Boundary reactions, extracellular, both ways: guanidinoacetate; homocysteine; isocitrate; 4-hydroxy-2-quinolinecarboxylic acid; L-2-aminoadipate; kynurenine; PEP; quinolinate; xanthosine; 3-phospho-D-glycerate; 3-hydroxyanthranilate; UDP-glucuronate; 3-hydroxy-L-kynurenine; sn-glycerol-3-phosphate; argininosuccinate; O-acetylcarnitine; O-propanoylcarnitine; octadecenoylcarnitine(5); stearoylcarnitine; L-palmitoylcarnitine; 8,9-EET; 12(S)-HPETE; 15(S)-HPETE; 15-Keto-Prostaglandin F2A; 4-hydroxyphenyllactate; 3-hydroxyisobutyrate; hydracrylate; 3-(3-Hydroxy-Phenyl)Propionate Hydroxy Derivative Glucuronide; 3-Methylhistidine; 4-acetamidobutanoate; gamma-butyrobetaine; dihydrothymine; 5,6-Dihydrouracil; 5(S)-HPETE; provitamin D3; Acetyl-Glycine; N-acetylornithine; Adipic Acid; SAM; (S)-2-aminobutanoate; 13(S)-HPODE; 5(S)-HETE; prostaglandin J2; lipoxin A4; anandamide; 5,6-EET; 11,12-EET; 14,15-EET; 9(10)-EpOME; 12(13)-EpOME; 6-oxo-prostaglandin F1alpha; beta-hydroxy-beta-methylbutyrate; 3-O-methyldopa; 6-trans-LTB4; 15(S)-HETrE; 15-deoxy-PGD2; androsterone sulfate; 15(S)-HEPE; leukotriene B5; 14,15-DiHETE; cortisone; Dodecanedioic Acid; methylmalonate; Hexadecanediocacid; homogentisate; Homocitrulline; hexanoyl-CoA; linoleic-carnitine; L-pipecolate; (R)-mevalonate; inositol-1-phosphate; L-hydroxylysine; Sebacicacid; Suberic Acid; N6,N6,N6-trimethyl-L-lysine; tetradecenoylcarnitine(5); thromboxane B2; urocanate; 10-HETE; 3-(3-Hydroxy-Phenyl)Propionate; 3-methoxytyramine; 5-aminolevulinate; D-Arabitol; allantoin; cis-gondoic acid; lauric acid; glycolate; phenylacetate; 3-phosphoserine; hippurate; benzoate; P-Cresol; P-Cresol Sulfate; normetanephrine; 16alpha-hydroxyestrone; retinal; maltotetraose; L-Prolinylglycine; dihydrobiopterin; tetrahydrobiopterin; Prolyl-Histidyl-Tyrosine; SM pool; L-Homocystine; F1alpha; N-acetylneuraminate; creatine-phosphate; azelaic acid; 3alpha,7alpha-dihydroxy-5beta-cholestanate; 3alpha,7alpha,12alpha-trihydroxy-5beta-cholestanate; 7alpha-hydroxycholest-4-en-3-one; 7-Ketolithocholate; 2-oxobutyrate; D-gluconic acid; fumarate; Glycylproline; malate; PPi; indoleacetate; NH4+; galactitol; glucuronate; putrescine; spermidine; xanthine; 4-hydroxybenzoate; 3,4-dihydroxyphenylacetate; phenylpyruvate; tyramine; 2-hydroxyphenylacetate; lanosterol; vanillylmandelate; glyoxalate; isovalerylglycine; Succinylacetone; 2-Hydroxy-Isovalerate; 3-Hydroxy-3-Methyl-Glutarate; 3-Hydroxy-Glutarate; 4-Hydroxy-Butyrate; 7Z,10Z-Hexadecadienoic Acid; (Z,Z,Z)-7,10,13-Hexadecatrienoic Acid; Trans-Delta-2-Heptadecanoic Acid; 5,8,11,14,17-Eicosapentenoic Acid; N-acetyl-L-cysteine; 4-coumarate; 15(R)-HEPE; ecgonine-methyl ester; 12-hydroxy-arachidonate; 18-hydroxy-arachidonate; squalene; 5-guanidino-2-oxopentanoate.

Boundary reactions, extracellular, both ways: 4-androstene-3,17-dione; dehydroepiandrosterone; 16alpha-hydroxydehydroepiandrosterone; 5alpha-androstane-3,17-dione; 5alpha-androstane-3alpha,17beta-diol; estrone; 2-hydroxyestrone; 2-hydroxyestradiol-17beta; 2-methoxyestrone; 2-methoxyestradiol-17beta; 21-hydroxyallopregnanolone; 11-deoxycortisol; 11-deoxycorticosterone; pregnenolone; allopregnanolone; 17alpha-hydroxyprogesterone; 17alpha-hydroxypregnenolone; 5alpha-pregnane-3,20-dione; pregnenolone sulfate; 17alpha-hydroxypregnenolone sulfate; 24-hydroxycholesterol; 26-hydroxycholesterol; 25-hydroxycholesterol; desmosterol; cholesterol-sulfate; 3-iodo-L-tyrosine; 3,5-diiodo-L-tyrosine; 13-cis-retinoate; 9-cis-retinoate; 2,5-dihydroxybenzoate; 3,4-dihydroxymandelate; formyl-N-acetyl-5-methoxykynurenamine; peroxynitrite; (18R)-HEPE; 5(S)-HEPE; 5,15-DiHETE; 11-dehydro-thromboxane B2; 4-hydroxy-2-nonenal; homocysteine-thiolactone; gamma-glutamyl-cysteine; N8-acetylspermidine; 5-methoxytryptophol; melatonin; 6-hydroxymelatonin; picolinic acid; salsolinol; uroporphyrin I; N-methylhistamine; porphobilinogen; 1,3-diaminopropane; methylamine; propane-1,2-diol; L-xylulose; D-xylulose; malonic-dialdehyde; sphingosine; hexadecenoylcarnitine(9); imidazole-4-acetate; 5-hydroxytryptophol; 5,10-methylene-THF; protoporphyrin; aminoacetone; quinonoid dihydrobiopterin; sphinganine; selenomethionine; N1-acetylspermidine; calcitriol; pristanic acid; 12,13-hydroxyoctadec-9(z)-enoate; 9,10-hydroxyoctadec-12(Z)-enoate; fructose-1,6-bisphosphate; cocaine; 5-amino-2-oxopentanoic acid; Dopamine 4-O-Sulphate; Dopamine-4-O-Glucuronide; Dopamine-3-O-Glucuronide; 5-S-glutathionyl-dopamine; glucosylceramide pool; GM3; CMP-N-acetylneuraminate; 3,4-Dihydroxyphenylethanol; PI pool; 12(S)-HHT; 5-S-glutathionyl-L-dopa; Galactosyl Glucosyl Ceramide; GA1; NADH; Ursodeoxycholic acid 3-sulfate; 12-HT or M-VI, 12-hydroxy tacrolimus; 1,4-Dihydroxy-midazolam; 2-hydroxy-atorvastatin-acid / ortho-hydroxy-atorvastatin acid; 2-hydroxy-atorvastatin-lactone-glucuronide; 3''-hydroxy-lovastatin acid form; 3'-S-hydroxy-pravastatin; 3'-S-hydroxy-pravastatin-tetranor; 4-hydroxy-atorvastatin-acid / para-hydroxy-atorvastatin acid; 4-hydroxy-atorvastatin-lactone / para-hydroxy-atorvastatin lactone; 6'-beta-hydroxy-lovastatin lactone form; 6'-exomethylene-lovastatin-acid form; 6'-exomethylene-lovastatin lactone form; acetaminophen/paracetamol; allopurinol; AM19 (cyclosporine); AM4N9 (cyclosporine); atorvastatin-acid; atorvastatin-lactone; cyclosporine; ibuprofen-R; 3'-hydroxy-iso-delta-4',5'-hydroxy acid form of lovastatin; lovastatin lactone form; Midazolam; N-desmethyl-rosuvastatin; acid metabolite of nifedipine; lactone form of nifedipine; oxypurinol; pitavastatin; pitavastatin-M3; rosuvastatin; rosuvastatin-5S-lactone; sulphate-conjugate-acetaminophen; Tacrolimus; taurine conjugate of S-ibuprofen; 2-arachidonoylglycerol; TAG-chylomicron pool; (10Z)-heptadecenoic acid; (11Z,14Z)-eicosadienoic acid; (11Z,14Z,17Z)-eicosatrienoic acid; (13Z)-eicosenoic acid; (13Z,16Z)-docosadienoic acid; 10,13,16,19-docosatetraenoic acid; 10,13,16-docosatriynoic acid; 12,15,18,21-tetracosatetraenoic acid; 13,16,19-docosatrienoic acid; 9-eicosenoic acid; cis-cetoleic acid; henicosanoic acid; mead acid; nonadecylic acid; physeteric acid; tricosanoic acid; tridecylic acid; ximenic acid; retinyl palmitate; biomass; chenodiol; LacCer pool; arachidonate derivatives.